One subsystem of SRR9275458.asm1 (Gibbons-Lab/2021_microbiome_course_data), a genome-scale metabolic model of an organism or community that the file does not name: 4 reactions and 4 genes.
The model file names no subsystems; reactions are grouped by the subsystem or pathway that their identifiers have in BiGG, VMH, KEGG or MetaCyc, so a group may be only a fragment of its pathway.

1. Malic enzyme (NADP), EC 1.1.1.40
   L-Malate + NADP+ -> CO2 + NADPH + Pyruvate  (cytosol)
   Genes: k141_26_129

2. Inorganic diphosphatase, EC 3.6.1.1
   H2O + Diphosphate -> H+ + 2 Phosphate  (cytosol)
   Genes: k141_15_7 or k141_2_55

3. Inorganic triphosphatase, EC 3.6.1.25
   H2O + Inorganic triphosphate -> H+ + Phosphate + Diphosphate  (cytosol)
   Genes: k141_15_7

4. Phosphoenolpyruvate carboxylase, EC 4.1.1.31
   CO2 + H2O + Phosphoenolpyruvate -> H+ + Oxaloacetate + Phosphate  (cytosol)
   Genes: k141_23_34

Genes: k141_26_129, k141_15_7, k141_2_55, k141_23_34

Subsystem: Anaplerotic Reactions